Leaf33 (apachecolab/GEM-Generation-Pipeline): Butanoate metabolism
Organism: an organism or community that the file does not name
12 reactions and 9 genes.

reaction | equation | compartment | EC | gene rule | PMID
Acyl-CoA dehydrogenase (hexanoyl-CoA) | H+ + Trans-Hex-2-enoyl-CoA + NADH <=> Hexanoyl-CoA (n-C6:0CoA) + NAD+ | cytosol | 1.3.1.44 | WP_056421580.1 | -
3-HYDROXYBUTYRATE-DEHYDROGENASE-RXN | (R)-3-Hydroxybutanoate + NAD+ <=> Acetoacetate + H+ + NADH | cytosol | 1.1.1.30 | WP_056421582.1 or WP_056428300.1 | -
BUTCT2 | Acetoacetate + Butanoyl-CoA => Acetoacetyl-CoA + Butyrate (n-C4:0) | cytosol | - | - | -
Acetyl-CoA:butyrate-CoA transferase | Acetyl-CoA + Butyrate (n-C4:0) => Acetate + Butanoyl-CoA | cytosol | 2.8.3.8 | WP_056425871.1 | -
Acyl-CoA dehydrogenase (butanoyl-CoA) | Butanoyl-CoA + FAD => Crotonoyl-CoA + FADH2 | cytosol | 1.3.3.6, 1.3.8.1, 1.3.8.7, 1.3.99.-, 1.3.99.3 | WP_056421580.1 or WP_056424316.1 | -
Acyl-CoA dehydrogenase (butanoyl-CoA) | Crotonoyl-CoA + H+ + NADH => Butanoyl-CoA + NAD+ | cytosol | 1.3.1.44, 1.3.1.9, 1.3.99.2 | WP_056421580.1 | -
Acyl-CoA dehydrogenase (butanoyl-CoA) | Crotonoyl-CoA + FADH2 => Butanoyl-CoA + FAD | cytosol | - | WP_056421580.1 | -
(3R)-3-Hydroxybutanoyl-CoA hydro-lyase | (R)-3-Hydroxybutyryl-CoA <=> Crotonoyl-CoA + H_2O | cytosol | 4.2.1.55 | WP_056422082.1 or WP_056425702.1 or WP_056427015.1 | -
R R  butanediol dehydrogenase | R R 2 3 Butanediol + NAD+ <=> R Acetoin + H+ + NADH | cytosol | 1.1.1.4 | WP_235523976.1 | -
Acetoin dehydrogenase | R Acetoin + NAD+ => Diacetyl + H+ + NADH | cytosol | 1.1.1.303 | WP_056428300.1 or WP_235523976.1 | -
Acetyl-CoA:hexanoate-CoA transferase | Acetyl-CoA + Hexanoate (n-C6:0) => Acetate + Hexanoyl-CoA (n-C6:0CoA) | cytosol | 2.8.3.8 | WP_056425871.1 | -
Malate decarboxylating oxidoreductase (decarboxylating) | D-Malate + NAD+ => CO_2 + NADH + Pyruvate | cytosol | 1.1.1.83 | - | -

Genes: WP_056421580.1, WP_056424316.1, WP_056428300.1, WP_235523976.1, WP_056421582.1, WP_056425871.1, WP_056422082.1, WP_056425702.1, WP_056427015.1